SRR9274680.asm1 (Gibbons-Lab/2021_microbiome_course_data): Transport, ABC system
Organism: an organism or community that the file does not name
6 reactions and 9 genes.
The model file names no subsystems; reactions are grouped by the subsystem or pathway that their identifiers have in BiGG, VMH, KEGG or MetaCyc, so a group may be only a fragment of its pathway.

- 4-Aminobutanoate [periplasm] + ATP [cytosol] + H2O [cytosol] => 4-Aminobutanoate [cytosol] + ADP [cytosol] + H+ [cytosol] + Phosphate [cytosol]. GABA transport via ABC system  periplasm, encoded by k141_64_6.
- L-alanine-L-glutamate [periplasm] + ATP [cytosol] + H2O [cytosol] => L-alanine-L-glutamate [cytosol] + ADP [cytosol] + H+ [cytosol] + Phosphate [cytosol]. L Alaninylglutamate  LalaLglu  transport via ABC system  periplasm, encoded by (k141_41_58 and k141_46_54 and k141_73_1) or (k141_41_58 and k141_41_62 and k141_46_54 and k141_73_1).
- ATP [cytosol] + Beta Alaninamide [periplasm] + H2O [cytosol] => ADP [cytosol] + Beta Alaninamide [cytosol] + H+ [cytosol] + Phosphate [cytosol]. Beta alanyl L alanine transport via ABC system  periplasm, encoded by (k141_41_58 and k141_46_54 and k141_73_1) or (k141_41_58 and k141_41_62 and k141_46_54 and k141_73_1).
- ATP [cytosol] + H2O [cytosol] + Phenylacetaldehyde [periplasm] => ADP [cytosol] + H+ [cytosol] + Phenylacetaldehyde [cytosol] + Phosphate [cytosol]. Phenylacetaldehyde transport via ABC system  periplasm, encoded by k141_47_18.
- ATP [cytosol] + H2O [cytosol] + Phenethylamine [periplasm] => ADP [cytosol] + H+ [cytosol] + Phenethylamine [cytosol] + Phosphate [cytosol]. Phenyl ethylamine transport via ABC system  periplasm, encoded by k141_47_18.
- ATP [cytosol] + H2O [cytosol] + Urea [periplasm] => ADP [cytosol] + H+ [cytosol] + Phosphate [cytosol] + Urea [cytosol]. Urea transport via ABC system (periplasm), encoded by k141_11_18 and k141_11_20 and k141_11_21.

Genes: k141_64_6, k141_41_58, k141_46_54, k141_73_1, k141_41_62, k141_47_18, k141_11_18, k141_11_20, k141_11_21